One subsystem of AGORA2 Streptococcus mutans TCI 96, a genome-scale metabolic model of Streptococcus mutans TCI 96, version 2.01: 6 reactions and 10 genes.

- 4-Amino-2-methyl-5-phosphomethylpyrimidine + ATP → 2-Methyl-4-amino-5-hydroxymethylpyrimidine diphosphate + ADP in the cytosol. phosphomethylpyrimidine kinase (EC 2.7.4.7), encoded by WP_019323434.1.
- H2O + thiamine(1+) triphosphate(4-) → H+ + phosphate + Thiamine diphosphate in the cytosol. Thiamine-Triphosphatase (EC 3.6.1.28), encoded by hisE.
- ATP + L-cysteine + 1-deoxy-D-xylulose 5-phosphate + L-tyrosine → 4-Hydroxy-benzyl alcohol + 4-Methyl-5-(2-phosphoethyl)-thiazole + L-alanine + AMP + CO2 + H2O + H+ + Diphosphate in the cytosol. thiazole phosphate synthesis, encoded by unknown genes and (I6L88_RS04155 or K5M_RS0104510 or WP_002269033.1) and unknown genes.
- ATP + Thiamin → AMP + H+ + Thiamine diphosphate in the cytosol. Thiamin Pyrophosphokinase (Ec 2.7.6.2), encoded by K5M_RS0101420.
- H2O + Thiamin → 4-Amino-5-hydroxymethyl-2-methylpyrimidine + 4-Methyl-5-(2-hydroxyethyl)-thiazole + H+ in the cytosol. thiaminase (EC 3.5.99.2), encoded by nagB or K5M_RS0102665.
- ATP + Thiamin monophosphate → ADP + Thiamine diphosphate in the cytosol. thiamine-phosphate kinase (EC 2.7.4.16), encoded by K5M_RS0104000 or WP_019323599.1.

Subsystem: Thiamine metabolism